One subsystem of GeneralModelUpdatedV2 (HelikarLab/COMO), a genome-scale metabolic model of Homo sapiens: 71 reactions and 4 genes.

1. 35CGMP Nuclear Transport
   3,5-Cyclic Guanosine Monophosphate [cytosol] <-> 3,5-Cyclic Guanosine Monophosphate [nucleus]

2. Acetyl Coenzyme A Transport, Nuclear
   Acetyl Coenzyme A [cytosol] <-> Acetyl Coenzyme A [nucleus]

3. Acetylcholin Transport, Nuclear through Pores
   Acetylcholine [nucleus] <-> Acetylcholine [cytosol]

4. N-Acetylneuraminate Nuclear Import
   N-Acetylneuraminate [cytosol] -> N-Acetylneuraminate [nucleus]

5. ATP Diffusion in Nucleus
   ATP [cytosol] <-> ATP [nucleus]

6. Biocytin Transport, Nuclear
   Biocytin [cytosol] <-> Biocytin [nucleus]
   Evidence: PMID 16011464, 5867120, 7758201, 8593541

7. Biotin Transport, Nuclear
   Biotin [cytosol] <-> Biotin [nucleus]
   Evidence: PMID 16011464, 5867120, 7758201, 8593541

8. Choline Transport, Nuclear Through Pores
   Choline [cytosol] <-> Choline [nucleus]

9. Transport of Cytidine-5'-Monophosphate-N-Acetyl-Beta-Neuraminate, Nuclear
   Cytidine-5'-Monophosphate-N-Acetyl-Beta-Neuraminate [nucleus] -> Cytidine-5'-Monophosphate-N-Acetyl-Beta-Neuraminate [cytosol]

10. Transport of Coenzyme A, Nuclear
   CoA [cytosol] <-> CoA [nucleus]

11. Transport of CTP (Diffusion), Nuclear
   Cytidine-5'-Triphosphate [cytosol] <-> Cytidine-5'-Triphosphate [nucleus]

12. Cytidine Transport in Nucleus
   Cytidine [cytosol] <-> Cytidine [nucleus]

13. DATP Diffusion in Nucleus
   Deoxyadenosine Triphosphate [cytosol] <-> Deoxyadenosine Triphosphate [nucleus]

14. DCTP Diffusion in Nucleus
   Deoxycytidine-5'-Triphosphate [cytosol] <-> Deoxycytidine-5'-Triphosphate [nucleus]

15. DGTP Diffusion in Nucleus
   Deoxyguanosine-5'-Triphosphate [cytosol] <-> Deoxyguanosine-5'-Triphosphate [nucleus]

16. Transport of dIDP, Nuclear
   Deoxyinosine-5'-Diphosphate [cytosol] <-> Deoxyinosine-5'-Diphosphate [nucleus]

17. Transport of dITP, Nuclear
   Deoxyinosine-5'-Triphosphate [cytosol] <-> Deoxyinosine-5'-Triphosphate [nucleus]

18. Transport of DNAD, Nuclear through Pore
   Deamino-Nad+ [cytosol] <-> Deamino-Nad+ [nucleus]

19. Transport of dTDP, Nuclear
   Deoxythymidine-5'-Diphosphate [cytosol] <-> Deoxythymidine-5'-Diphosphate [nucleus]

20. Transport of dTTP, Nuclear
   Deoxythymidine-5'-Triphosphate [cytosol] <-> Deoxythymidine-5'-Triphosphate [nucleus]

21. Transport of dUDP, Nuclear
   Deoxyuridine-5'-Diphosphate [cytosol] <-> Deoxyuridine-5'-Diphosphate [nucleus]

22. Transport of dUMP, Nuclear
   Deoxyuridine-5'-Monophosphate [cytosol] <-> Deoxyuridine-5'-Monophosphate [nucleus]

23. Transport of Deoxyuridine, Nuclear
   Deoxyuridine [cytosol] <-> Deoxyuridine [nucleus]

24. Transport of GMP, Nuclear
   Guanosine-5'-Monophosphate [cytosol] <-> Guanosine-5'-Monophosphate [nucleus]

25. Hydrogen Peroxide Nuclear Transport
   Hydrogen Peroxide [cytosol] <-> Hydrogen Peroxide [nucleus]
   Evidence: PMID 2989289

26. H2O Transport, Nuclear
   H2O [nucleus] <-> H2O [cytosol]

27. 4-Hydroxyretinoic Acid Transport, Nuclear
   4 Hydroxy Retinoic Acid [cytosol] <-> 4 Hydroxy Retinoic Acid [nucleus]
   Evidence: PMID 1503811

28. Transport of IDP, Nuclear
   Inosine-5'-Diphosphate [cytosol] <-> Inosine-5'-Diphosphate [nucleus]

29. Transport of ITP, Nuclear
   Iinosine-5'-Triphosphate [cytosol] <-> Iinosine-5'-Triphosphate [nucleus]

30. Transport of L-Lysine, Nuclear
   L-Lysine [cytosol] <-> L-Lysine [nucleus]

31. Inositol 1, 4-Bisphosphate Nuclear Transport (Diffusion)
   (1R,2R,3R,4R,5R,6S)-2,3,5,6-Tetrahydroxy-4-(Phosphonatooxy)Cyclohexyl Phosphate [cytosol] <-> (1R,2R,3R,4R,5R,6S)-2,3,5,6-Tetrahydroxy-4-(Phosphonatooxy)Cyclohexyl Phosphate [nucleus]

32. Inositol 1-Phosphate Nuclear Transport (Diffusion)
   1D-Myo-Inositol 1-Phosphate [cytosol] <-> 1D-Myo-Inositol 1-Phosphate [nucleus]

33. Inositol Hexakisphosphate Nuclear Transport (Diffusion)
   Myo-Inositol Hexakisphosphate [cytosol] <-> Myo-Inositol Hexakisphosphate [nucleus]

34. Transport of NAD, Nuclear Through Pores
   NAD+ [nucleus] <-> NAD+ [cytosol]

35. Transport of Ammonium ion, Nuclear
   Ammonium [cytosol] <-> Ammonium [nucleus]

36. Transport of Nicotinate D-Ribonucleotide, Nuclear through Pore
   Nicotinate D-Ribonucleotide [cytosol] <-> Nicotinate D-Ribonucleotide [nucleus]

37. Transport of Nicotinamide Ribotide, Nuclear through Pore
   Nicotinamide Ribotide [cytosol] <-> Nicotinamide Ribotide [nucleus]

38. Transport of peroxide Anion via Diffusion, Nuclear
   Superoxide [cytosol] <-> Superoxide [nucleus]
   Evidence: PMID 12939409

39. Transport of Oxygen, Nuclear
   Oxygen [cytosol] <-> Oxygen [nucleus]

40. 4-Oxo-Retinoic Acid Transport, Nuclear
   4-Oxo-13-Cis-Retinoate [cytosol] <-> 4-Oxo-13-Cis-Retinoate [nucleus]
   Evidence: PMID 1503811

41. 13-Cis-4-Oxo-Retinoic Acid Transport, Nuclear
   13-Cis-Oxo-Retinoic Acid [cytosol] <-> 13-Cis-Oxo-Retinoic Acid [nucleus]
   Evidence: PMID 1503811

42. Phosphatidate Transport, Nuclear
   Phosphatidate [cytosol] <-> Phosphatidate [nucleus]

43. Phosphatidylinositol Nuclear Transport (Diffusion)
   1-Phosphatidyl-1D-Myo-Inositol [cytosol] <-> 1-Phosphatidyl-1D-Myo-Inositol [nucleus]

44. Phosphatidylinositol 4, 5-Bisphosphate Nuclear Transport (Diffusion)
   Phosphatidylinositol 4,5-Bisphosphate [cytosol] <-> Phosphatidylinositol 4,5-Bisphosphate [nucleus]

45. Phosphatidylinositol 4-Phosphate Nuclear Transport (Diffusion)
   1-Phosphatidyl-1D-Myo-Inositol 4-Phosphate [cytosol] <-> 1-Phosphatidyl-1D-Myo-Inositol 4-Phosphate [nucleus]

46. Phosphate Transport, Nuclear
   Orthophosphate [nucleus] <-> Orthophosphate [cytosol]

47. 5-Diphosphatidylinositol Pentakisphosphate Nuclear Transport (Diffusion)
   5-Diphosphoinositol Pentakisphosphate [cytosol] <-> 5-Diphosphoinositol Pentakisphosphate [nucleus]

48. Retinoate Transport, Nuclear
   All-Trans-Retinoate [cytosol] <-> All-Trans-Retinoate [nucleus]
   Evidence: PMID 1503811

49. 13-Cis-Retinoic Acid Transport, Nuclear
   13-Cis-Retinoate [cytosol] <-> 13-Cis-Retinoate [nucleus]
   Evidence: PMID 1503811

50. Uridine Transport in Nucleus
   Uridine [cytosol] <-> Uridine [nucleus]

51. UTP Diffusion in Nucleus
   Uridine-5'-TrIphosphate [cytosol] <-> Uridine-5'-TrIphosphate [nucleus]

52. Transport Reaction
   Diphosphate [cytosol] <-> Diphosphate [nucleus]

53. Tanslocation of 1-Alpha, 25-Dihydroxyvitamin D3 to Nucleus
   Calcitriol [cytosol] -> Calcitriol [nucleus]
   Evidence: PMID 16374421
   Note: 1-alpha,25-dihydroxy vitamin D3 binds to the vitamin D binding receptor protein, i.e. Located in the cytosol and together this complex is translocated to the nucelus. There it binds retenoid X-receptor and then to vitamin D response element located in the promotor region of selected genes.

54. Transport of GABA
   4-Aminobutanoate [cytosol] -> 4-Aminobutanoate [nucleus]
   Note: added during gap-filling, required for GABA role in cell proliferation.

55. UDPgalactose Transport (Nuclear)
   Uridine-5'-Diphosphate-D-Galactose [cytosol] -> Uridine-5'-Diphosphate-D-Galactose [nucleus]

56. Phosphatidylcholine Scramblase
   Phosphatidylcholine [cytosol] <-> Phosphatidylcholine [nucleus]

57. Choline Phosphate Intracellular Transport
   Choline Phosphate [cytosol] <-> Choline Phosphate [nucleus]

58. Sphinganine Intracellular Transport
   Sphinganine [cytosol] <-> Sphinganine [nucleus]

59. Sphingosine Intracellular Transport
   Sphingosine [cytosol] <-> Sphingosine [nucleus]

60. Transport of Gd1A
   N-Acetylneuraminosyl-D-Galactosyl-N-Acetyl-D-Galactosaminyl-(N-Acetylneuraminosyl)-D-Galactosyl-D-Glucosylceramide Dianion [cytosol] <-> Gda1 Hs [nucleus]

61. Galactocerebroside Intracellular Transport
   D-Galactosyl-N-Acylsphingosine [cytosol] <-> D-Galactosyl-N-Acylsphingosine [nucleus]

62. Ceramide Transport Protei
   N-Acylsphingosine [cytosol] <-> N-Acylsphingosine [nucleus]

63. Transport of Gd1A
   N-Acetylneuraminosyl-D-Galactosyl-N-Acetyl-D-Galactosaminyl-(N-Acetylneuraminosyl)-D-Galactosyl-D-Glucosylceramide Dianion [cytosol] -> N-Acetylneuraminosyl-D-Galactosyl-N-Acetyl-D-Galactosaminyl-(N-Acetylneuraminosyl)-D-Galactosyl-D-Glucosylceramide Dianion [nucleus]

64. HMR 0984
   Arachidonate [cytosol] <-> Arachidonate [nucleus]

65. HMR 1095
   H+ [cytosol] <-> H+ [nucleus]

66. Prostaglandin-Endoperoxide Synthase, EC 1.14.99.1
   Oxygen + H+ + NADPH + Timnodonic Acid C20:5, N-3 -> H2O + NADP+ + 18R-Hydroxy-5Z,8Z,11Z,14Z,16E-Eicosapentaenoic Acid  (cytosol)
   Genes: PTGS2 or PTGS1

67. HMR 6617
   Reduced Thioredoxin [cytosol] <-> Reduced Thioredoxin [nucleus]

68. HMR 6619
   Oxidized Thioredoxin [cytosol] <-> Oxidized Thioredoxin [nucleus]

69. HMR_7712
   AMP [cytosol] <-> AMP [nucleus]

70. HMR 8476
   Deoxycytidine [cytosol] <-> Deoxycytidine [nucleus]
   Genes: SLC29A1 or SLC29A2
   Evidence: PMID 12838422, 12006583, 14747464, 16595656, 17187757, 17279066, 7479738

71. HMR 9674
   Diglyceride [nucleus] -> Diglyceride [cytosol]

Subsystem: Transport, nuclear